A KEGG organism pathway
Organism: Actinobacillus suis ATCC 33415 (Prokaryotes > Bacteria > other Gammaproteobacteria > Actinobacillus) (part 2 of 2)
Derived from the reference map by orthology, which does not show that the pathway is active here.

## Further reactions
  Acetaldehyde <=> Acetate. Acetaldehyde + NAD+ + H2O <=> Acetate + NADH + H+ (R00710, EC 1.2.1.3). Catalysed by aldehyde dehydrogenase (NAD+): ASU1_07770, ASU1_11175.
  Glycolate <=> Glyoxylate. Glycolate + NAD+ <=> Glyoxylate + NADH + H+ (R00717, EC 1.1.1.29). Catalysed by glycerate dehydrogenase: ASU1_11315.
  Pyruvate <=> Phosphoenolpyruvate. ATP + Pyruvate <=> ADP + Phosphoenolpyruvate (R00200, EC 2.7.1.40). Catalysed by pyruvate kinase: ASU1_06115.
  Pyruvate <=> Acetyl-CoA. Pyruvate + CoA + NAD+ <=> Acetyl-CoA + CO2 + NADH + H+ (R00209, EC 1.2.1.104). Catalysed by pyruvate dehydrogenase E1 component: aceE (ASU1_02825); dihydrolipoyl dehydrogenase: ASU1_02835; pyruvate dehydrogenase E2 component (dihydrolipoyllysine-residue acetyltransferase): aceF (ASU1_02830).
  Pyruvate <=> Acetyl-CoA. Acetyl-CoA + Formate <=> CoA + Pyruvate (R00212, EC 2.3.1.54). Catalysed by formate C-acetyltransferase: ASU1_01125.
  Pyruvate + Succinate semialdehyde <=> 2,4-Dihydroxyhept-2-enedioate. Succinate semialdehyde + Pyruvate <=> 2,4-Dihydroxyhept-2-enedioate (R01647, EC 4.1.2.52). Catalysed by 4-hydroxy-2-oxoheptanedioate aldolase: ASU1_07875.
  2-Oxoglutarate <=> Succinyl-CoA. 2-Oxoglutarate + CoA + NAD+ <=> Succinyl-CoA + CO2 + NADH + H+ (R08549, EC 1.2.1.105). Catalysed by 2-oxoglutarate dehydrogenase E1 component: sucA (ASU1_02700); dihydrolipoyl dehydrogenase: ASU1_02835; 2-oxoglutarate dehydrogenase E2 component (dihydrolipoamide succinyltransferase): ASU1_02695.
  L-Glutamate <=> L-Glutamyl-tRNA(Glu). tRNA(Glu) + L-Glutamate + ATP <=> L-Glutamyl-tRNA(Glu) + Diphosphate + AMP (R05578, EC 6.1.1.17). Catalysed by glutamyl-tRNA synthetase: gltX (ASU1_00445).
  L-Glutamyl-tRNA(Glu) <=> (S)-4-Amino-5-oxopentanoate. L-Glutamyl-tRNA(Glu) + NADPH + H+ <=> (S)-4-Amino-5-oxopentanoate + tRNA(Glu) + NADP+ (R04109, EC 1.2.1.70). Catalysed by glutamyl-tRNA reductase: hemA (ASU1_05205).
  (S)-4-Amino-5-oxopentanoate <=> 5-Aminolevulinate. 5-Aminolevulinate <=> (S)-4-Amino-5-oxopentanoate (R02272, EC 5.4.3.8). Catalysed by glutamate-1-semialdehyde 2,1-aminomutase: ASU1_09900.
  5-Aminolevulinate <=> Porphobilinogen. 2 5-Aminolevulinate <=> Porphobilinogen + 2 H2O (R00036, EC 4.2.1.24). Catalysed by porphobilinogen synthase: ASU1_07360.
  Porphobilinogen <=> Hydroxymethylbilane. 4 Porphobilinogen + H2O <=> Hydroxymethylbilane + 4 Ammonia (R00084, EC 2.5.1.61). Catalysed by hydroxymethylbilane synthase: ASU1_01530.
  Hydroxymethylbilane <=> Uroporphyrinogen III. Hydroxymethylbilane <=> Uroporphyrinogen III + H2O (R03165, EC 4.2.1.75). Catalysed by uroporphyrinogen-III synthase: ASU1_01535.
  Uroporphyrinogen III <=> Precorrin 2. 2 S-Adenosyl-L-methionine + Uroporphyrinogen III <=> 2 S-Adenosyl-L-homocysteine + Precorrin 2 (R03194, EC 2.1.1.107). Catalysed by uroporphyrin-III C-methyltransferase / precorrin-2 dehydrogenase / sirohydrochlorin ferrochelatase: ASU1_07700; uroporphyrin-III C-methyltransferase: ASU1_01540.
  Precorrin 2 <=> Sirohydrochlorin. Precorrin 2 + NAD+ <=> Sirohydrochlorin + NADH + H+ (R03947, EC 1.3.1.76). Catalysed by uroporphyrin-III C-methyltransferase / precorrin-2 dehydrogenase / sirohydrochlorin ferrochelatase: ASU1_07700.
  3-Phospho-D-glycerate <=> 3-Phosphonooxypyruvate. 3-Phospho-D-glycerate + NAD+ <=> 3-Phosphonooxypyruvate + NADH + H+ (R01513, EC 1.1.1.95). Catalysed by D-3-phosphoglycerate dehydrogenase / 2-oxoglutarate reductase: ASU1_10480.
  D-Ribose 5-phosphate <=> 5-Phospho-alpha-D-ribose 1-diphosphate. ATP + D-Ribose 5-phosphate <=> AMP + 5-Phospho-alpha-D-ribose 1-diphosphate (R01049, EC 2.7.6.1). Catalysed by ribose-phosphate pyrophosphokinase: ASU1_02815.
  Glutaconyl-1-CoA <=> Crotonoyl-CoA. Glutaconyl-1-CoA <=> Crotonoyl-CoA + CO2 (R03028, EC 1.3.8.6, 7.2.4.5). Catalysed by carboxybiotin decarboxylase: ASU1_10910.
  L-Serine <=> O-Acetyl-L-serine. L-Serine + Acetyl-CoA <=> O-Acetyl-L-serine + CoA (R00586, EC 2.3.1.30). Catalysed by serine O-acetyltransferase: cysE (ASU1_10570).
  Hydrogen sulfide + O-Acetyl-L-serine <=> Acetate + L-Cysteine. O-Acetyl-L-serine + Hydrogen sulfide <=> L-Cysteine + Acetate (R00897, EC 2.5.1.47). Catalysed by cysteine synthase: ASU1_01285.
  L-Serine <=> 5,10-Methylenetetrahydromethanopterin. L-Serine + 5,6,7,8-Tetrahydromethanopterin <=> 5,10-Methylenetetrahydromethanopterin + Glycine + H2O (R09099, EC 2.1.2.1). Catalysed by glycine hydroxymethyltransferase: glyA.
  2-Phospho-D-glycerate <=> 3-Phospho-D-glycerate (R01518, EC 5.4.2.11). Catalysed by 2,3-bisphosphoglycerate-dependent phosphoglycerate mutase: gpmA (ASU1_04895).
  alpha-D-Glucose 6-phosphate <=> beta-D-Fructose 6-phosphate (R02740, EC 5.3.1.9). Catalysed by glucose-6-phosphate isomerase: pgi.
  4-Hydroxybenzoate <=> Phenol. 4-Hydroxybenzoate <=> Phenol + CO2 (R01238, EC 4.1.1.61). Catalysed by flavin prenyltransferase: ASU1_03150.
  Formate <=> CO2. Formate + NAD+ <=> H+ + CO2 + NADH (R00519, EC 1.17.1.9). Catalysed by formate dehydrogenase major subunit: ASU1_05340, ASU1_05345; formate dehydrogenase iron-sulfur subunit: ASU1_05350; formate dehydrogenase subunit gamma: ASU1_05355.
  S-(Hydroxymethyl)glutathione <=> S-Formylglutathione. S-(Hydroxymethyl)glutathione + NAD+ <=> S-Formylglutathione + NADH + H+ (R06983, EC 1.1.1.284). Catalysed by S-(hydroxymethyl)glutathione dehydrogenase / alcohol dehydrogenase: ASU1_10880.
  S-Formylglutathione <=> Formate. S-Formylglutathione + H2O <=> Formate + Glutathione (R00527, EC 3.1.2.12). Catalysed by S-formylglutathione hydrolase: ASU1_10860.
  D-Gluconic acid <=> 6-Phospho-D-gluconate. ATP + D-Gluconic acid <=> ADP + 6-Phospho-D-gluconate (R01737, EC 2.7.1.12). Catalysed by gluconokinase: ASU1_09330.
  L-Aspartate 4-semialdehyde <=> (2S,4S)-4-Hydroxy-2,3,4,5-tetrahydrodipicolinate. L-Aspartate 4-semialdehyde + Pyruvate <=> (2S,4S)-4-Hydroxy-2,3,4,5-tetrahydrodipicolinate + H2O (R10147, EC 4.3.3.7). Catalysed by 4-hydroxy-tetrahydrodipicolinate synthase: ASU1_02170.
  L-2,4-Diaminobutanoate <=> 1,3-Diaminopropane. L-2,4-Diaminobutanoate <=> 1,3-Diaminopropane + CO2 (R07650, EC 4.1.1.86). Catalysed by L-2,4-diaminobutyrate decarboxylase: ASU1_07410.
  3-Hydroxypimeloyl-CoA <=> 3-Oxopimeloyl-CoA. 3-Hydroxypimeloyl-CoA + NAD+ <=> 3-Oxopimeloyl-CoA + NADH + H+ (R05305, EC 1.1.1.35). Catalysed by 3-hydroxyacyl-CoA dehydrogenase / enoyl-CoA hydratase / 3-hydroxybutyryl-CoA epimerase: ASU1_05320.
  3-Oxopimeloyl-CoA <=> Glutaryl-CoA. 3-Oxopimeloyl-CoA + CoA <=> Glutaryl-CoA + Acetyl-CoA (R05586, EC 2.3.1.16). Catalysed by acetyl-CoA acyltransferase: ASU1_05315.
  Urea <=> HCO3- + Ammonia. Urea + 2 H2O <=> HCO3- + 2 Ammonia (R13420, EC 3.5.1.5). Catalysed by urease subunit alpha: ureC (ASU1_09550); urease subunit beta: ureB (ASU1_09545); urease subunit gamma: ureA (ASU1_09540).
  Ammonia <=> L-Glutamine. ATP + L-Glutamate + Ammonia <=> ADP + Orthophosphate + L-Glutamine (R00253, EC 6.3.1.2). Catalysed by glutamine synthetase: ASU1_07555.
  3'-Phosphoadenylyl sulfate <=> Adenylyl sulfate. 3'-Phosphoadenylyl sulfate + H2O <=> Adenylyl sulfate + Orthophosphate (R00508, EC 3.1.3.7). Catalysed by 3'(2'), 5'-bisphosphate nucleotidase: ASU1_00145.
  O-Succinyl-L-homoserine + Hydrogen sulfide <=> L-Homocysteine + Succinate (R01288, EC 2.5.1.48). Catalysed by cystathionine gamma-synthase: ASU1_03370.
  Thiosulfate <=> Sulfite. Thiosulfate + Cyanide ion <=> Sulfite + Thiocyanate (R01931, EC 2.8.1.1). Catalysed by thiosulfate sulfurtransferase: ASU1_06860; thiosulfate sulfurtransferase: ASU1_00335.
  Carbamoyl phosphate <=> Ammonia + CO2. ATP + Ammonia + HCO3- <=> ADP + Carbamoyl phosphate + H2O (R00150, EC 2.7.2.2). Catalysed by carbamate kinase: ASU1_07250.
  D-Glucose 1-phosphate <=> UDP-glucose. UTP + D-Glucose 1-phosphate <=> Diphosphate + UDP-glucose (R00289, EC 2.7.7.9). Catalysed by UTP--glucose-1-phosphate uridylyltransferase: ASU1_03530.
  O-Phospho-L-serine <=> L-Serine. O-Phospho-L-serine + H2O <=> L-Serine + Orthophosphate (R00582, EC 3.1.3.3). Catalysed by phosphoserine phosphatase: ASU1_00695.
  (R)-Lactate <=> Pyruvate. (R)-Lactate + NAD+ <=> Pyruvate + NADH + H+ (R00704, EC 1.1.1.28). Catalysed by D-lactate dehydrogenase (quinone): ASU1_03570; D-lactate dehydrogenase: ASU1_06745.
  Ethanol <=> Acetaldehyde. Ethanol + NADP+ <=> Acetaldehyde + NADPH + H+ (R00746, EC 1.1.1.2). Catalysed by alcohol dehydrogenase (NADP+): ASU1_08830.
  Ethanol <=> Acetaldehyde. Ethanol + NAD+ <=> Acetaldehyde + NADH + H+ (R00754, EC 1.1.1.1). Catalysed by S-(hydroxymethyl)glutathione dehydrogenase / alcohol dehydrogenase: ASU1_10880; acetaldehyde dehydrogenase / alcohol dehydrogenase: ASU1_01525; alcohol dehydrogenase, propanol-preferring: ASU1_07480.
  D-Fructose 1-phosphate <=> Glycerone phosphate. D-Fructose 1-phosphate <=> Glycerone phosphate + D-Glyceraldehyde (R02568, EC 4.1.2.13). Catalysed by fructose-bisphosphate aldolase, class II: ASU1_00585.
  alpha-D-Glucose <=> beta-D-Glucose (R01602, EC 5.1.3.3). Catalysed by aldose 1-epimerase: ASU1_01590.
  D-Glucono-1,5-lactone <=> D-Gluconic acid. D-Glucono-1,5-lactone + H2O <=> D-Gluconic acid (R01519, EC 3.1.1.17). Catalysed by gluconolactonase: ASU1_10040.
  Butanal <=> Butanoyl-CoA. Butanal + CoA + NAD+ <=> Butanoyl-CoA + NADH + H+ (R01172, EC 1.2.1.10). Catalysed by acetaldehyde dehydrogenase / alcohol dehydrogenase: ASU1_01525.
  Benzoyl phosphate <=> Benzoate. Benzoyl phosphate + H2O <=> Benzoate + Orthophosphate (R01421, EC 3.6.1.7). Catalysed by acylphosphatase: ASU1_06465.
  Pyridoxamine <=> Pyridoxal. Pyridoxamine + H2O + Oxygen <=> Pyridoxal + Ammonia + Hydrogen peroxide (R01710, EC 1.4.3.5). Catalysed by pyridoxamine 5'-phosphate oxidase: ASU1_11165.
  Pyridoxine <=> Pyridoxal. Pyridoxine + Oxygen <=> Pyridoxal + Hydrogen peroxide (R01711, EC 1.4.3.5). Catalysed by pyridoxamine 5'-phosphate oxidase: ASU1_11165.
  L-Homoserine <=> O-Phospho-L-homoserine. ATP + L-Homoserine <=> ADP + O-Phospho-L-homoserine (R01771, EC 2.7.1.39). Catalysed by homoserine kinase: ASU1_01290.
  O-Phospho-L-homoserine <=> L-Threonine. O-Phospho-L-homoserine + H2O <=> L-Threonine + Orthophosphate (R01466, EC 4.2.3.1). Catalysed by threonine synthase: ASU1_09000.
  L-Homoserine <=> L-Aspartate 4-semialdehyde. L-Homoserine + NAD+ <=> L-Aspartate 4-semialdehyde + NADH + H+ (R01773, EC 1.1.1.3). Catalysed by bifunctional aspartokinase / homoserine dehydrogenase 1: thrA.
  L-Homoserine <=> L-Aspartate 4-semialdehyde. L-Homoserine + NADP+ <=> L-Aspartate 4-semialdehyde + NADPH + H+ (R01775, EC 1.1.1.3). Catalysed by bifunctional aspartokinase / homoserine dehydrogenase 1: thrA.
  L-Homoserine <=> O-Succinyl-L-homoserine. Succinyl-CoA + L-Homoserine <=> CoA + O-Succinyl-L-homoserine (R01777, EC 2.3.1.46). Catalysed by homoserine O-acetyltransferase/O-succinyltransferase: metX (ASU1_04820).
  Trimethylamine N-oxide <=> Trimethylamine. Trimethylamine + 2 Ferricytochrome c + H2O <=> Trimethylamine N-oxide + 2 Ferrocytochrome c + 2 H+ (R02560, EC 1.7.2.3). Catalysed by trimethylamine-N-oxide reductase (cytochrome c): ASU1_08450; trimethylamine-N-oxide reductase (cytochrome c): ASU1_03350.
  epsilon-Caprolactone <=> 6-Hydroxyhexanoic acid. epsilon-Caprolactone + H2O <=> 6-Hydroxyhexanoic acid (R03751, EC 3.1.1.17). Catalysed by gluconolactonase: ASU1_10040.
  4-Hydroxyphenylacetate <=> 3,4-Dihydroxyphenylacetate. 4-Hydroxyphenylacetate + Oxygen + NADH + H+ <=> 3,4-Dihydroxyphenylacetate + NAD+ + H2O (R02698, EC 1.14.14.9). Catalysed by flavin reductase (NADH): ASU1_11085.
  N-Succinyl-LL-2,6-diaminoheptanedioate <=> LL-2,6-Diaminoheptanedioate. N-Succinyl-LL-2,6-diaminoheptanedioate + H2O <=> Succinate + LL-2,6-Diaminoheptanedioate (R02734, EC 3.5.1.18). Catalysed by succinyl-diaminopimelate desuccinylase: ASU1_07975.
  LL-2,6-Diaminoheptanedioate <=> meso-2,6-Diaminoheptanedioate (R02735, EC 5.1.1.7). Catalysed by diaminopimelate epimerase: dapF (ASU1_10280).
  meso-2,6-Diaminoheptanedioate <=> L-Lysine. meso-2,6-Diaminoheptanedioate <=> L-Lysine + CO2 (R00451, EC 4.1.1.20). Catalysed by diaminopimelate decarboxylase: ASU1_10110.
  D-Fructose <=> D-Fructose 1-phosphate. Protein N(pi)-phospho-L-histidine + D-Fructose <=> Protein histidine + D-Fructose 1-phosphate (R03232, EC 2.7.1.202). Catalysed by fructose PTS system EIIBC or EIIC component: ASU1_02205.
  7-Methyl-3-oxo-6-octenoyl-CoA <=> 5-Methylhex-4-enoyl-CoA + Acetyl-CoA. 7-Methyl-3-oxo-6-octenoyl-CoA + CoA <=> 5-Methylhex-4-enoyl-CoA + Acetyl-CoA (R08091, EC 2.3.1.16). Catalysed by acetyl-CoA acyltransferase: ASU1_05315.
  (2E)-5-Methylhexa-2,4-dienoyl-CoA <=> 3-Hydroxy-5-methylhex-4-enoyl-CoA. (2E)-5-Methylhexa-2,4-dienoyl-CoA + H2O <=> 3-Hydroxy-5-methylhex-4-enoyl-CoA (R08093, EC 4.2.1.17). Catalysed by 3-hydroxyacyl-CoA dehydrogenase / enoyl-CoA hydratase / 3-hydroxybutyryl-CoA epimerase: ASU1_05320.
  3-Hydroxy-5-methylhex-4-enoyl-CoA <=> 5-Methyl-3-oxo-4-hexenoyl-CoA. 3-Hydroxy-5-methylhex-4-enoyl-CoA + NAD+ <=> 5-Methyl-3-oxo-4-hexenoyl-CoA + NADH + H+ (R08094, EC 1.1.1.35). Catalysed by 3-hydroxyacyl-CoA dehydrogenase / enoyl-CoA hydratase / 3-hydroxybutyryl-CoA epimerase: ASU1_05320.
  5-Methyl-3-oxo-4-hexenoyl-CoA <=> 3-Methylcrotonyl-CoA. 5-Methyl-3-oxo-4-hexenoyl-CoA + CoA <=> 3-Methylcrotonyl-CoA + Acetyl-CoA (R08095, EC 2.3.1.16). Catalysed by acetyl-CoA acyltransferase: ASU1_05315.
  O-Phospho-L-serine <=> 3-Phosphonooxypyruvate. O-Phospho-L-serine + 2-Oxoglutarate <=> 3-Phosphonooxypyruvate + L-Glutamate (R04173, EC 2.6.1.52). Catalysed by phosphoserine aminotransferase: ASU1_03285.
  2,3,4,5-Tetrahydrodipicolinate <=> (2S,4S)-4-Hydroxy-2,3,4,5-tetrahydrodipicolinate. 2,3,4,5-Tetrahydrodipicolinate + NAD+ + H2O <=> (2S,4S)-4-Hydroxy-2,3,4,5-tetrahydrodipicolinate + NADH + H+ (R04198, EC 1.17.1.8). Catalysed by 4-hydroxy-tetrahydrodipicolinate reductase: ASU1_03365.
  2,3,4,5-Tetrahydrodipicolinate <=> (2S,4S)-4-Hydroxy-2,3,4,5-tetrahydrodipicolinate. 2,3,4,5-Tetrahydrodipicolinate + NADP+ + H2O <=> (2S,4S)-4-Hydroxy-2,3,4,5-tetrahydrodipicolinate + NADPH + H+ (R04199, EC 1.17.1.8). Catalysed by 4-hydroxy-tetrahydrodipicolinate reductase: ASU1_03365.
  2,3,4,5-Tetrahydrodipicolinate <=> N-Succinyl-2-L-amino-6-oxoheptanedioate. Succinyl-CoA + 2,3,4,5-Tetrahydrodipicolinate + H2O <=> CoA + N-Succinyl-2-L-amino-6-oxoheptanedioate (R04365, EC 2.3.1.117). Catalysed by 2,3,4,5-tetrahydropyridine-2,6-dicarboxylate N-succinyltransferase: dapD (ASU1_07920).
  N-Succinyl-LL-2,6-diaminoheptanedioate <=> N-Succinyl-2-L-amino-6-oxoheptanedioate. N-Succinyl-LL-2,6-diaminoheptanedioate + 2-Oxoglutarate <=> N-Succinyl-2-L-amino-6-oxoheptanedioate + L-Glutamate (R04475, EC 2.6.1.17). Catalysed by acetylornithine/N-succinyldiaminopimelate aminotransferase: ASU1_01265.
  Chloroacetaldehyde <=> Chloroacetic acid. Chloroacetaldehyde + NAD+ + H2O <=> Chloroacetic acid + NADH + H+ (R05286, EC 1.2.1.3). Catalysed by aldehyde dehydrogenase (NAD+): ASU1_07770, ASU1_11175.
  trans-3-Chloro-2-propene-1-ol <=> trans-3-Chloroallyl aldehyde. trans-3-Chloro-2-propene-1-ol + NAD+ <=> trans-3-Chloroallyl aldehyde + NADH + H+ (R05233, EC 1.1.1.1). Catalysed by S-(hydroxymethyl)glutathione dehydrogenase / alcohol dehydrogenase: ASU1_10880; acetaldehyde dehydrogenase / alcohol dehydrogenase: ASU1_01525; alcohol dehydrogenase, propanol-preferring: ASU1_07480.
  trans-3-Chloroallyl aldehyde <=> trans-3-Chloroacrylic acid. trans-3-Chloroallyl aldehyde + H2O <=> trans-3-Chloroacrylic acid + 2 H+ (R05237, EC 1.2.1.3). Catalysed by aldehyde dehydrogenase (NAD+): ASU1_07770, ASU1_11175.
  cis-3-Chloro-2-propene-1-ol <=> cis-3-Chloroallyl aldehyde. cis-3-Chloro-2-propene-1-ol + NAD+ <=> cis-3-Chloroallyl aldehyde + NADH + H+ (R05234, EC 1.1.1.1). Catalysed by S-(hydroxymethyl)glutathione dehydrogenase / alcohol dehydrogenase: ASU1_10880; acetaldehyde dehydrogenase / alcohol dehydrogenase: ASU1_01525; alcohol dehydrogenase, propanol-preferring: ASU1_07480.
  cis-3-Chloroallyl aldehyde <=> cis-3-Chloroacrylic acid. cis-3-Chloroallyl aldehyde + H2O <=> cis-3-Chloroacrylic acid + 2 H+ (R05238, EC 1.2.1.3). Catalysed by aldehyde dehydrogenase (NAD+): ASU1_07770, ASU1_11175.
  Benzoylacetyl-CoA <=> Benzoyl-CoA. Benzoylacetyl-CoA + CoA <=> Benzoyl-CoA + Acetyl-CoA (R05506, EC 2.3.1.16). Catalysed by acetyl-CoA acyltransferase: ASU1_05315.
  1-Hydroxymethylnaphthalene <=> 1-Naphthaldehyde. 1-Hydroxymethylnaphthalene + NAD+ <=> 1-Naphthaldehyde + NADH + H+ (R06917, EC 1.1.1.1). Catalysed by S-(hydroxymethyl)glutathione dehydrogenase / alcohol dehydrogenase: ASU1_10880; acetaldehyde dehydrogenase / alcohol dehydrogenase: ASU1_01525; alcohol dehydrogenase, propanol-preferring: ASU1_07480.
  (2-Naphthyl)methanol <=> 2-Naphthaldehyde. (2-Naphthyl)methanol + NAD+ <=> 2-Naphthaldehyde + NADH + H+ (R06927, EC 1.1.1.1). Catalysed by S-(hydroxymethyl)glutathione dehydrogenase / alcohol dehydrogenase: ASU1_10880; acetaldehyde dehydrogenase / alcohol dehydrogenase: ASU1_01525; alcohol dehydrogenase, propanol-preferring: ASU1_07480.
  scyllo-Inositol <=> 2,4,6/3,5-Pentahydroxycyclohexanone. scyllo-Inositol + NADP+ <=> 2,4,6/3,5-Pentahydroxycyclohexanone + NADPH + H+ (R09954, EC 1.1.1.-). Catalysed by scyllo-inositol 2-dehydrogenase (NADP+): ASU1_08915.
  3,24-Dioxocholest-4-en-26-oyl-CoA <=> 3-Oxochol-4-en-24-oyl-CoA. 3,24-Dioxocholest-4-en-26-oyl-CoA + CoA <=> 3-Oxochol-4-en-24-oyl-CoA + Propanoyl-CoA (R13467, EC 2.3.1.16). Catalysed by acetyl-CoA acyltransferase: ASU1_05315.
  3,22-Dioxochol-4-en-24-oyl-CoA <=> 3-Oxopregnene-20-carboxyl-CoA. 3,22-Dioxochol-4-en-24-oyl-CoA + CoA <=> 3-Oxopregnene-20-carboxyl-CoA + Acetyl-CoA (R13471, EC 2.3.1.16). Catalysed by acetyl-CoA acyltransferase: ASU1_05315.
  3-[(3aS,4S,5R,7aS)-5-Hydroxy-7a-methyl-1-oxooctahydro-1H-inden-4-yl]-3-oxopropanoyl-CoA <=> (3aS,4S,5R,7aS)-5-Hydroxy-7a-methyl-1-oxooctahydro-1H-indene-4-carboxyl-CoA + Acetyl-CoA. 3-[(3aS,4S,5R,7aS)-5-Hydroxy-7a-methyl-1-oxooctahydro-1H-inden-4-yl]-3-oxopropanoyl-CoA + CoA <=> (3aS,4S,5R,7aS)-5-Hydroxy-7a-methyl-1-oxooctahydro-1H-indene-4-carboxyl-CoA + Acetyl-CoA (R13479, EC 2.3.1.16). Catalysed by acetyl-CoA acyltransferase: ASU1_05315.
  9-Carboxy-6-methyl-3,7-dioxononanoyl-CoA <=> 7-Carboxy-4-methyl-5-oxoheptanoyl-CoA. 9-Carboxy-6-methyl-3,7-dioxononanoyl-CoA + CoA <=> 7-Carboxy-4-methyl-5-oxoheptanoyl-CoA + Acetyl-CoA (R13483, EC 2.3.1.16). Catalysed by acetyl-CoA acyltransferase: ASU1_05315.

## Other genes on the map
  ASU1_08445: cytochrome c-type protein [K03532]
  torD (ASU1_08455): chaperone protein TorD [K03533]
  ASU1_02020: 2Fe-2S ferredoxin [K04755]
  ASU1_03345: cytochrome c-type protein TorY [K07821]

The pathway described above: Microbial metabolism in diverse environments - Actinobacillus suis ATCC 33415
KEGG pathway ass01120

## Modules complete in this genome
  Pentose phosphate pathway (Pentose phosphate cycle) (M00004)
  Pentose phosphate pathway, oxidative phase, glucose-6P => ribulose-5P (M00006)
  Pentose phosphate pathway, non-oxidative phase, fructose-6P => ribose-5P (M00007)
  Ascorbate degradation, ascorbate => D-xylulose-5P (M00550)
  Phosphate acetyltransferase-acetate kinase pathway, acetyl-CoA => acetate (M00579)
  CAM (Crassulacean acid metabolism), dark (M00168)

## Related pathways
  Glycolysis / Gluconeogenesis; Citrate cycle (TCA cycle); Pentose phosphate pathway; Fructose and mannose metabolism; Ascorbate and aldarate metabolism; Purine metabolism; Glycine, serine and threonine metabolism; Lysine biosynthesis; Lysine degradation; Tyrosine metabolism; Phenylalanine metabolism; Benzoate degradation; Inositol phosphate metabolism; Pyruvate metabolism; Chloroalkane and chloroalkene degradation; Naphthalene degradation; Aminobenzoate degradation; Glyoxylate and dicarboxylate metabolism; Methane metabolism; Vitamin B6 metabolism; Nicotinate and nicotinamide metabolism; Pinene, camphor and geraniol degradation; Nitrogen metabolism; Sulfur metabolism; Caprolactam degradation
